AGORA 1.03 Eubacterium saphenum ATCC 49989: Pyrimidine synthesis
Organism: Eubacterium saphenum ATCC 49989
8 reactions and 7 genes.

1. CTP Synthase (Glutamine), EC 6.3.4.2
   ATP + L-glutamine + H2O + UTP → ADP + CTP + L-glutamate(1-) + 2 H+ + phosphate  (cytosol)

2. Orotidine-5-phosphate pyrophosphate phosphoribosyltransferase
   Orotate + 5-Phospho-alpha-D-ribose 1-diphosphate → Orotidine 5-phosphate + Diphosphate  (cytosol)
   Genes: g.2572.peg.567

3. thymidine kinase GTPThymidine
   GTP + Thymidine → dTMP + GDP + H+  (cytosol)

4. Uridine Kinase (ATP:Uridine), EC 2.7.1.213, 2.7.1.48
   ATP + Uridine → ADP + H+ + UMP  (cytosol)
   Genes: g.2572.peg.729

5. uridine kinase (GTP:Uridine), EC 2.7.1.48
   GTP + Uridine → GDP + H+ + UMP  (cytosol)
   Genes: g.2572.peg.729

6. Urik3, EC 2.7.1.48
   ITP(3-) + Uridine → H+ + IDP(3-) + UMP  (cytosol)
   Genes: g.2572.peg.729

7. uridine kinase (dTTP:Uridine)
   dTTP + Uridine → dTDP + H+ + UMP  (cytosol)

8. yUMP synthetase
   alpha-D-Ribose 5-phosphate + uracil ⇌ H2O + Pseudouridine 5-phosphate  (cytosol)
   Genes: (g.2572.peg.914 and g.2572.peg.908) or (g.2572.peg.898 and g.2572.peg.551 and g.2572.peg.391 and unknown genes

Genes: g.2572.peg.567, g.2572.peg.729, g.2572.peg.914, g.2572.peg.908, g.2572.peg.898, g.2572.peg.551, g.2572.peg.391